One subsystem of ModelinRefCondition_asp_L_c (bgoli/cbmpy-dev), a genome-scale metabolic model of an organism or community that the file does not name: 5 reactions.
The model file names no subsystems; reactions are grouped by the subsystem or pathway that their identifiers have in BiGG, VMH, KEGG or MetaCyc, so a group may be only a fragment of its pathway.

- (R)-3-Hydroxytetradecanoyl-[acyl-carrier protein] + UDP-N-acetyl-D-glucosamine <=> acyl carrier protein + UDP-3-O-(3-hydroxytetradecanoyl)-N-acetylglucosamine in the cytosol. UDP-N-acetylglucosamine acyltransferase (EC 2.3.1.129), no gene assigned.
- H2O + UDP-3-O-(3-hydroxytetradecanoyl)-N-acetylglucosamine => Acetate + UDP-3-O-(3-hydroxytetradecanoyl)-D-glucosamine in the cytosol. UDP-3-O-acetylglucosamine deacetylase (EC 3.5.1.108), no gene assigned.
- (R)-3-Hydroxytetradecanoyl-[acyl-carrier protein] + UDP-3-O-(3-hydroxytetradecanoyl)-D-glucosamine => H+ + acyl carrier protein + UDP-2,3-bis(3-hydroxytetradecanoyl)glucosamine in the cytosol. UDP-3-O-(3-hydroxymyristoyl)glucosamine acyltransferase (EC 2.3.1.191), no gene assigned.
- H2O + UDP-2,3-bis(3-hydroxytetradecanoyl)glucosamine => 2 H+ + 2,3-Bis(3-hydroxytetradecanoyl)-beta-D-glucosaminyl 1-phosphate + UMP in the cytosol. UDP-sugar hydrolase (EC 3.6.1.54), no gene assigned.
- 2,3-Bis(3-hydroxytetradecanoyl)-beta-D-glucosaminyl 1-phosphate + UDP-2,3-bis(3-hydroxytetradecanoyl)glucosamine => H+ + UDP + Lipid A Disaccharide in the cytosol. Lipid A disaccaride synthase (EC 2.4.1.182), no gene assigned.

Subsystem: Lipopolysaccharide Biosynthesis / Recycling